Cardiolipin Biosynthesis CL(18:1(9Z)/18:2(9Z,12Z)/16:0/22:5(4Z,7Z,10Z,13Z,16Z)) (SMP0292233)

Organism: Mus musculus
Category: Metabolite Pathway / Metabolic

Summary:
Cardiolipin (CL) is an important component of the inner mitochondrial membrane where it constitutes about 20% of the total lipid composition. It is essential for the optimal function of numerous enzymes that are involved in mitochondrial energy metabolism (Wikipedia). Cardiolipin biosynthesis occurs mainly in the mitochondria, but there also exists an alternative synthesis route for CDP-diacylglycerol that takes place in the endoplasmic reticulum. This second route may supplement this pathway. All membrane-localized enzymes are coloured dark green in the image. First, dihydroxyacetone phosphate (or glycerone phosphate) from glycolysis is used by the cytosolic enzyme glycerol-3-phosphate dehydrogenase [NAD(+)] to synthesize sn-glycerol 3-phosphate. Second, the mitochondrial outer membrane enzyme glycerol-3-phosphate acyltransferase esterifies an acyl-group to the sn-1 position of sn-glycerol 3-phosphate to form 1-acyl-sn-glycerol 3-phosphate (lysophosphatidic acid or LPA). Third, the enzyme 1-acyl-sn-glycerol-3-phosphate acyltransferase converts LPA into phosphatidic acid (PA or 1,2-diacyl-sn-glycerol 3-phosphate) by esterifying an acyl-group to the sn-2 position of the glycerol backbone. PA is then transferred to the inner mitochondrial membrane to continue cardiolipin synthesis. Fourth, magnesium-dependent phosphatidate cytidylyltransferase catalyzes the conversion of PA into CDP-diacylglycerol. Fifth, CDP-diacylglycerol--glycerol-3-phosphate 3-phosphatidyltransferase synthesizes phosphatidylglycerophosphate (PGP). Sixth, phosphatidylglycerophosphatase and protein-tyrosine phosphatase dephosphorylates PGP to form phosphatidylglycerol (PG). Last, cardiolipin synthase catalyzes the synthesis of cardiolipin by transferring a phosphatidyl group from a second CDP-diacylglycerol to PG. It requires a divalent metal cation cofactor.

Reactions among these elements:
1. Dihydroxyacetone phosphate + NADH => Glycerol 3-phosphate + NAD; catalysed by Glycerol-3-phosphate dehydrogenase [NAD(+)], cytoplasmic (Gpd1)
2. Oleoyl-CoA + Glycerol 3-phosphate => Coenzyme A + LysoPA(18:1(9Z)/0:0); catalysed by Glycerol-3-phosphate acyltransferase (Gpam), glycerol-3-phosphate acyltransferase
3. LysoPA(18:1(9Z)/0:0) + Linoleoyl-CoA => PA(18:1(9Z)/18:2(9Z,12Z)) + Coenzyme A; catalysed by 1-Acyl-sn-glycerol-3-phosphate acyltransferase epsilon (Agpat5)
4. Cytidine triphosphate + PA(18:1(9Z)/18:2(9Z,12Z)) => Pyrophosphate + CDP-DG(18:1(9Z)/18:2(9Z,12Z)); catalysed by Phosphatidate cytidylyltransferase 2 (Cds2)
5. CDP-DG(18:1(9Z)/18:2(9Z,12Z)) + Glycerol 3-phosphate => PGP(18:1(9Z)/18:2(9Z,12Z)) + Cytidine monophosphate; catalysed by CDP-diacylglycerol--glycerol-3-phosphate 3-phosphatidyltransferase, mitochondrial (Pgs1)

Proteins:
Glycerol-3-phosphate dehydrogenase [NAD(+)], cytoplasmic (Gpd1, P13707); Glycerol-3-phosphate dehydrogenase [NAD(+)], cytoplasmic (Gpd1, Q5DTS5); 1-Acyl-sn-glycerol-3-phosphate acyltransferase epsilon (Agpat5, Q9D1E8); 1-acyl-sn-glycerol-3-phosphate acyltransferase epsilon (Agpat5, Q8CGN6); Phosphatidate cytidylyltransferase 2 (Cds2, Q99L43); Phosphatidate cytidylyltransferase 2 (Cds2, Q6NSU1); CDP-diacylglycerol--glycerol-3-phosphate 3-phosphatidyltransferase, mitochondrial (Pgs1, Q8BHF7); CDP-diacylglycerol--glycerol-3-phosphate 3-phosphatidyltransferase, mitochondrial (Pgs1, Q8R4R7); Phosphatidylglycerophosphatase and protein-tyrosine phosphatase 1 (Ptpmt1, Q66GT5); Phosphatidylglycerophosphatase and protein-tyrosine phosphatase 1 (Ptpmt1, Q9D622); Glycerol-3-phosphate acyltransferase; Cardiolipin synthase

Genes in the diagram:
Gpam, Crls1

Metabolites:
CDP-DG(16:0/22:5(4Z,7Z,10Z,13Z,16Z)); CDP-DG(18:1(9Z)/18:2(9Z,12Z)); Coenzyme A; Cytidine monophosphate; Cytidine triphosphate; Dihydroxyacetone phosphate; Glycerol 3-phosphate; Hydrogen Ion; Linoleoyl-CoA; LysoPA(18:1(9Z)/0:0); NAD; NADH; Oleoyl-CoA; PA(18:1(9Z)/18:2(9Z,12Z)); PG(16:0/16:0); PGP(18:1(9Z)/18:2(9Z,12Z)); Phosphate; Pyrophosphate; Water

References:
PMID 3027100, PMID 3755721, PMID 3015943, PMID 1721057, PMID 16682971, PMID 16141072